Merged_Matrix_Aarash_Sampling (opencobra/cobratoolbox): Reactions with no subsystem (part 154 of 165)
Organism: Escherichia coli str. K-12 substr. MG1655
21493 reactions and 207 genes.

reaction | equation | compartment | EC | gene rule | PMID
tl_term_b3282_5_rib_RF2_1 | 5 RF2_mono + 5 RF3_mono.GDP + 5 Rrf_mono + rib_70_elo2_b3282_5_cplx ⇌ tl_term_b3282_5_rib_cplx2 | several | - | - | -
tl_term_b3282_5_rib_RF2_2 | 5 GTP C10H12N5O14P3 + 10 H2O + tl_term_b3282_5_rib_cplx2 → 5 EF-G.GDP + 5 EF-Tu.GDP + 5 RF2_mono_inact + 5 RF3_mono.GDP_inact + 5 Rrf_mono_inact + 5 b3282 [aa] + b3282_mRNA_2 + 5 GDP C10H12N5O11P2 + 5 glyU_tRNA + 15 H+ + 15 Phosphate + 5 rib_70 | several | - | - | -
tl_term_b3283_10_rib1 | 10 RF1_mono + 10 RF3_mono.GDP + 10 Rrf_mono + rib_70_elo2_b3283_10_cplx ⇌ tl_term_b3283_10_rib_cplx | several | - | - | -
tl_term_b3283_10_rib2 | 10 GTP C10H12N5O14P3 + 20 H2O + tl_term_b3283_10_rib_cplx → 10 EF-G.GDP + 10 EF-Tu.GDP + 10 RF1_mono_inact + 10 RF3_mono.GDP_inact + 10 Rrf_mono_inact + 10 b3283 [aa] + b3283_mRNA_2 + 10 GDP C10H12N5O11P2 + 10 glu1_tRNA + 30 H+ + 30 Phosphate + 10 rib_70 | several | - | - | -
tl_term_b3283_10_rib_RF2_1 | 10 RF2_mono + 10 RF3_mono.GDP + 10 Rrf_mono + rib_70_elo2_b3283_10_cplx ⇌ tl_term_b3283_10_rib_cplx2 | several | - | - | -
tl_term_b3283_10_rib_RF2_2 | 10 GTP C10H12N5O14P3 + 20 H2O + tl_term_b3283_10_rib_cplx2 → 10 EF-G.GDP + 10 EF-Tu.GDP + 10 RF2_mono_inact + 10 RF3_mono.GDP_inact + 10 Rrf_mono_inact + 10 b3283 [aa] + b3283_mRNA_2 + 10 GDP C10H12N5O11P2 + 10 glu1_tRNA + 30 H+ + 30 Phosphate + 10 rib_70 | several | - | - | -
tl_term_b3283_1_rib1 | RF1_mono + RF3_mono.GDP + Rrf_mono + rib_70_elo2_b3283_1_cplx ⇌ tl_term_b3283_1_rib_cplx | several | - | - | -
tl_term_b3283_1_rib2 | GTP C10H12N5O14P3 + 2 H2O + tl_term_b3283_1_rib_cplx → EF-G.GDP + EF-Tu.GDP + RF1_mono_inact + RF3_mono.GDP_inact + Rrf_mono_inact + b3283 [aa] + b3283_mRNA_2 + GDP C10H12N5O11P2 + glu1_tRNA + 3 H+ + 3 Phosphate + rib_70 | several | - | - | -
tl_term_b3283_1_rib_RF2_1 | RF2_mono + RF3_mono.GDP + Rrf_mono + rib_70_elo2_b3283_1_cplx ⇌ tl_term_b3283_1_rib_cplx2 | several | - | - | -
tl_term_b3283_1_rib_RF2_2 | GTP C10H12N5O14P3 + 2 H2O + tl_term_b3283_1_rib_cplx2 → EF-G.GDP + EF-Tu.GDP + RF2_mono_inact + RF3_mono.GDP_inact + Rrf_mono_inact + b3283 [aa] + b3283_mRNA_2 + GDP C10H12N5O11P2 + glu1_tRNA + 3 H+ + 3 Phosphate + rib_70 | several | - | - | -
tl_term_b3283_5_rib1 | 5 RF1_mono + 5 RF3_mono.GDP + 5 Rrf_mono + rib_70_elo2_b3283_5_cplx ⇌ tl_term_b3283_5_rib_cplx | several | - | - | -
tl_term_b3283_5_rib2 | 5 GTP C10H12N5O14P3 + 10 H2O + tl_term_b3283_5_rib_cplx → 5 EF-G.GDP + 5 EF-Tu.GDP + 5 RF1_mono_inact + 5 RF3_mono.GDP_inact + 5 Rrf_mono_inact + 5 b3283 [aa] + b3283_mRNA_2 + 5 GDP C10H12N5O11P2 + 5 glu1_tRNA + 15 H+ + 15 Phosphate + 5 rib_70 | several | - | - | -
tl_term_b3283_5_rib_RF2_1 | 5 RF2_mono + 5 RF3_mono.GDP + 5 Rrf_mono + rib_70_elo2_b3283_5_cplx ⇌ tl_term_b3283_5_rib_cplx2 | several | - | - | -
tl_term_b3283_5_rib_RF2_2 | 5 GTP C10H12N5O14P3 + 10 H2O + tl_term_b3283_5_rib_cplx2 → 5 EF-G.GDP + 5 EF-Tu.GDP + 5 RF2_mono_inact + 5 RF3_mono.GDP_inact + 5 Rrf_mono_inact + 5 b3283 [aa] + b3283_mRNA_2 + 5 GDP C10H12N5O11P2 + 5 glu1_tRNA + 15 H+ + 15 Phosphate + 5 rib_70 | several | - | - | -
tl_term_b3287_1_rib1 | RF1_mono + RF3_mono.GDP + Rrf_mono + rib_70_elo2_b3287_1_cplx ⇌ tl_term_b3287_1_rib_cplx | several | - | - | -
tl_term_b3287_1_rib2 | GTP C10H12N5O14P3 + 2 H2O + tl_term_b3287_1_rib_cplx → EF-G.GDP + EF-Tu.GDP + RF1_mono_inact + RF3_mono.GDP_inact + Rrf_mono_inact + ala1_tRNA + b3287 [aa] + b3287_mRNA_2 + GDP C10H12N5O11P2 + 3 H+ + 3 Phosphate + rib_70 | several | - | - | -
tl_term_b3287_1_rib_RF2_1 | RF2_mono + RF3_mono.GDP + Rrf_mono + rib_70_elo2_b3287_1_cplx ⇌ tl_term_b3287_1_rib_cplx2 | several | - | - | -
tl_term_b3287_1_rib_RF2_2 | GTP C10H12N5O14P3 + 2 H2O + tl_term_b3287_1_rib_cplx2 → EF-G.GDP + EF-Tu.GDP + RF2_mono_inact + RF3_mono.GDP_inact + Rrf_mono_inact + ala1_tRNA + b3287 [aa] + b3287_mRNA_2 + GDP C10H12N5O11P2 + 3 H+ + 3 Phosphate + rib_70 | several | - | - | -
tl_term_b3287_4_rib1 | 4 RF1_mono + 4 RF3_mono.GDP + 4 Rrf_mono + rib_70_elo2_b3287_4_cplx ⇌ tl_term_b3287_4_rib_cplx | several | - | - | -
tl_term_b3287_4_rib2 | 4 GTP C10H12N5O14P3 + 8 H2O + tl_term_b3287_4_rib_cplx → 4 EF-G.GDP + 4 EF-Tu.GDP + 4 RF1_mono_inact + 4 RF3_mono.GDP_inact + 4 Rrf_mono_inact + 4 ala1_tRNA + 4 b3287 [aa] + b3287_mRNA_2 + 4 GDP C10H12N5O11P2 + 12 H+ + 12 Phosphate + 4 rib_70 | several | - | - | -
tl_term_b3287_4_rib_RF2_1 | 4 RF2_mono + 4 RF3_mono.GDP + 4 Rrf_mono + rib_70_elo2_b3287_4_cplx ⇌ tl_term_b3287_4_rib_cplx2 | several | - | - | -
tl_term_b3287_4_rib_RF2_2 | 4 GTP C10H12N5O14P3 + 8 H2O + tl_term_b3287_4_rib_cplx2 → 4 EF-G.GDP + 4 EF-Tu.GDP + 4 RF2_mono_inact + 4 RF3_mono.GDP_inact + 4 Rrf_mono_inact + 4 ala1_tRNA + 4 b3287 [aa] + b3287_mRNA_2 + 4 GDP C10H12N5O11P2 + 12 H+ + 12 Phosphate + 4 rib_70 | several | - | - | -
tl_term_b3287_9_rib1 | 9 RF1_mono + 9 RF3_mono.GDP + 9 Rrf_mono + rib_70_elo2_b3287_9_cplx ⇌ tl_term_b3287_9_rib_cplx | several | - | - | -
tl_term_b3287_9_rib2 | 9 GTP C10H12N5O14P3 + 18 H2O + tl_term_b3287_9_rib_cplx → 9 EF-G.GDP + 9 EF-Tu.GDP + 9 RF1_mono_inact + 9 RF3_mono.GDP_inact + 9 Rrf_mono_inact + 9 ala1_tRNA + 9 b3287 [aa] + b3287_mRNA_2 + 9 GDP C10H12N5O11P2 + 27 H+ + 27 Phosphate + 9 rib_70 | several | - | - | -
tl_term_b3287_9_rib_RF2_1 | 9 RF2_mono + 9 RF3_mono.GDP + 9 Rrf_mono + rib_70_elo2_b3287_9_cplx ⇌ tl_term_b3287_9_rib_cplx2 | several | - | - | -
tl_term_b3287_9_rib_RF2_2 | 9 GTP C10H12N5O14P3 + 18 H2O + tl_term_b3287_9_rib_cplx2 → 9 EF-G.GDP + 9 EF-Tu.GDP + 9 RF2_mono_inact + 9 RF3_mono.GDP_inact + 9 Rrf_mono_inact + 9 ala1_tRNA + 9 b3287 [aa] + b3287_mRNA_2 + 9 GDP C10H12N5O11P2 + 27 H+ + 27 Phosphate + 9 rib_70 | several | - | - | -
tl_term_b3288_18_rib1 | 18 RF1_mono + 18 RF3_mono.GDP + 18 Rrf_mono + rib_70_elo2_b3288_18_cplx ⇌ tl_term_b3288_18_rib_cplx | several | - | - | -
tl_term_b3288_18_rib2 | 18 GTP C10H12N5O14P3 + 36 H2O + tl_term_b3288_18_rib_cplx → 18 EF-G.GDP + 18 EF-Tu.GDP + 18 RF1_mono_inact + 18 RF3_mono.GDP_inact + 18 Rrf_mono_inact + 18 b3288 [aa] + b3288_mRNA_2 + 18 GDP C10H12N5O11P2 + 54 H+ + 54 Phosphate + 18 rib_70 + 18 val2_tRNA | several | - | - | -
tl_term_b3288_1_rib1 | RF1_mono + RF3_mono.GDP + Rrf_mono + rib_70_elo2_b3288_1_cplx ⇌ tl_term_b3288_1_rib_cplx | several | - | - | -
tl_term_b3288_1_rib2 | GTP C10H12N5O14P3 + 2 H2O + tl_term_b3288_1_rib_cplx → EF-G.GDP + EF-Tu.GDP + RF1_mono_inact + RF3_mono.GDP_inact + Rrf_mono_inact + b3288 [aa] + b3288_mRNA_2 + GDP C10H12N5O11P2 + 3 H+ + 3 Phosphate + rib_70 + val2_tRNA | several | - | - | -
tl_term_b3288_9_rib1 | 9 RF1_mono + 9 RF3_mono.GDP + 9 Rrf_mono + rib_70_elo2_b3288_9_cplx ⇌ tl_term_b3288_9_rib_cplx | several | - | - | -
tl_term_b3288_9_rib2 | 9 GTP C10H12N5O14P3 + 18 H2O + tl_term_b3288_9_rib_cplx → 9 EF-G.GDP + 9 EF-Tu.GDP + 9 RF1_mono_inact + 9 RF3_mono.GDP_inact + 9 Rrf_mono_inact + 9 b3288 [aa] + b3288_mRNA_2 + 9 GDP C10H12N5O11P2 + 27 H+ + 27 Phosphate + 9 rib_70 + 9 val2_tRNA | several | - | - | -
tl_term_b3289_12_rib1 | 12 RF1_mono + 12 RF3_mono.GDP + 12 Rrf_mono + rib_70_elo2_b3289_12_cplx ⇌ tl_term_b3289_12_rib_cplx | several | - | - | -
tl_term_b3289_12_rib2 | 12 GTP C10H12N5O14P3 + 24 H2O + tl_term_b3289_12_rib_cplx → 12 EF-G.GDP + 12 EF-Tu.GDP + 12 RF1_mono_inact + 12 RF3_mono.GDP_inact + 12 Rrf_mono_inact + 12 b3289 [aa] + b3289_mRNA_2 + 12 GDP C10H12N5O11P2 + 36 H+ + 12 lys1_tRNA + 36 Phosphate + 12 rib_70 | several | - | - | -
tl_term_b3289_1_rib1 | RF1_mono + RF3_mono.GDP + Rrf_mono + rib_70_elo2_b3289_1_cplx ⇌ tl_term_b3289_1_rib_cplx | several | - | - | -
tl_term_b3289_1_rib2 | GTP C10H12N5O14P3 + 2 H2O + tl_term_b3289_1_rib_cplx → EF-G.GDP + EF-Tu.GDP + RF1_mono_inact + RF3_mono.GDP_inact + Rrf_mono_inact + b3289 [aa] + b3289_mRNA_2 + GDP C10H12N5O11P2 + 3 H+ + lys1_tRNA + 3 Phosphate + rib_70 | several | - | - | -
tl_term_b3289_25_rib1 | 25 RF1_mono + 25 RF3_mono.GDP + 25 Rrf_mono + rib_70_elo2_b3289_25_cplx ⇌ tl_term_b3289_25_rib_cplx | several | - | - | -
tl_term_b3289_25_rib2 | 25 GTP C10H12N5O14P3 + 50 H2O + tl_term_b3289_25_rib_cplx → 25 EF-G.GDP + 25 EF-Tu.GDP + 25 RF1_mono_inact + 25 RF3_mono.GDP_inact + 25 Rrf_mono_inact + 25 b3289 [aa] + b3289_mRNA_2 + 25 GDP C10H12N5O11P2 + 75 H+ + 25 lys1_tRNA + 75 Phosphate + 25 rib_70 | several | - | - | -
tl_term_b3294_1_rib1 | RF1_mono + RF3_mono.GDP + Rrf_mono + rib_70_elo2_b3294_1_cplx ⇌ tl_term_b3294_1_rib_cplx | several | - | - | -
tl_term_b3294_1_rib2 | GTP C10H12N5O14P3 + 2 H2O + tl_term_b3294_1_rib_cplx → EF-G.GDP + EF-Tu.GDP + RF1_mono_inact + RF3_mono.GDP_inact + Rrf_mono_inact + b3294 [aa] + b3294_mRNA_2 + GDP C10H12N5O11P2 + glu1_tRNA + 3 H+ + 3 Phosphate + rib_70 | several | - | - | -
tl_term_b3294_1_rib_RF2_1 | RF2_mono + RF3_mono.GDP + Rrf_mono + rib_70_elo2_b3294_1_cplx ⇌ tl_term_b3294_1_rib_cplx2 | several | - | - | -
tl_term_b3294_1_rib_RF2_2 | GTP C10H12N5O14P3 + 2 H2O + tl_term_b3294_1_rib_cplx2 → EF-G.GDP + EF-Tu.GDP + RF2_mono_inact + RF3_mono.GDP_inact + Rrf_mono_inact + b3294 [aa] + b3294_mRNA_2 + GDP C10H12N5O11P2 + glu1_tRNA + 3 H+ + 3 Phosphate + rib_70 | several | - | - | -
tl_term_b3294_3_rib1 | 3 RF1_mono + 3 RF3_mono.GDP + 3 Rrf_mono + rib_70_elo2_b3294_3_cplx ⇌ tl_term_b3294_3_rib_cplx | several | - | - | -
tl_term_b3294_3_rib2 | 3 GTP C10H12N5O14P3 + 6 H2O + tl_term_b3294_3_rib_cplx → 3 EF-G.GDP + 3 EF-Tu.GDP + 3 RF1_mono_inact + 3 RF3_mono.GDP_inact + 3 Rrf_mono_inact + 3 b3294 [aa] + b3294_mRNA_2 + 3 GDP C10H12N5O11P2 + 3 glu1_tRNA + 9 H+ + 9 Phosphate + 3 rib_70 | several | - | - | -
tl_term_b3294_3_rib_RF2_1 | 3 RF2_mono + 3 RF3_mono.GDP + 3 Rrf_mono + rib_70_elo2_b3294_3_cplx ⇌ tl_term_b3294_3_rib_cplx2 | several | - | - | -
tl_term_b3294_3_rib_RF2_2 | 3 GTP C10H12N5O14P3 + 6 H2O + tl_term_b3294_3_rib_cplx2 → 3 EF-G.GDP + 3 EF-Tu.GDP + 3 RF2_mono_inact + 3 RF3_mono.GDP_inact + 3 Rrf_mono_inact + 3 b3294 [aa] + b3294_mRNA_2 + 3 GDP C10H12N5O11P2 + 3 glu1_tRNA + 9 H+ + 9 Phosphate + 3 rib_70 | several | - | - | -
tl_term_b3294_7_rib1 | 7 RF1_mono + 7 RF3_mono.GDP + 7 Rrf_mono + rib_70_elo2_b3294_7_cplx ⇌ tl_term_b3294_7_rib_cplx | several | - | - | -
tl_term_b3294_7_rib2 | 7 GTP C10H12N5O14P3 + 14 H2O + tl_term_b3294_7_rib_cplx → 7 EF-G.GDP + 7 EF-Tu.GDP + 7 RF1_mono_inact + 7 RF3_mono.GDP_inact + 7 Rrf_mono_inact + 7 b3294 [aa] + b3294_mRNA_2 + 7 GDP C10H12N5O11P2 + 7 glu1_tRNA + 21 H+ + 21 Phosphate + 7 rib_70 | several | - | - | -
tl_term_b3294_7_rib_RF2_1 | 7 RF2_mono + 7 RF3_mono.GDP + 7 Rrf_mono + rib_70_elo2_b3294_7_cplx ⇌ tl_term_b3294_7_rib_cplx2 | several | - | - | -
tl_term_b3294_7_rib_RF2_2 | 7 GTP C10H12N5O14P3 + 14 H2O + tl_term_b3294_7_rib_cplx2 → 7 EF-G.GDP + 7 EF-Tu.GDP + 7 RF2_mono_inact + 7 RF3_mono.GDP_inact + 7 Rrf_mono_inact + 7 b3294 [aa] + b3294_mRNA_2 + 7 GDP C10H12N5O11P2 + 7 glu1_tRNA + 21 H+ + 21 Phosphate + 7 rib_70 | several | - | - | -
tl_term_b3295_19_rib1 | 19 RF1_mono + 19 RF3_mono.GDP + 19 Rrf_mono + rib_70_elo2_b3295_19_cplx ⇌ tl_term_b3295_19_rib_cplx | several | - | - | -
tl_term_b3295_19_rib2 | 19 GTP C10H12N5O14P3 + 38 H2O + tl_term_b3295_19_rib_cplx → 19 EF-G.GDP + 19 EF-Tu.GDP + 19 RF1_mono_inact + 19 RF3_mono.GDP_inact + 19 Rrf_mono_inact + 19 b3295 [aa] + b3295_mRNA_2 + 19 GDP C10H12N5O11P2 + 19 glu1_tRNA + 57 H+ + 57 Phosphate + 19 rib_70 | several | - | - | -
tl_term_b3295_19_rib_RF2_1 | 19 RF2_mono + 19 RF3_mono.GDP + 19 Rrf_mono + rib_70_elo2_b3295_19_cplx ⇌ tl_term_b3295_19_rib_cplx2 | several | - | - | -
tl_term_b3295_19_rib_RF2_2 | 19 GTP C10H12N5O14P3 + 38 H2O + tl_term_b3295_19_rib_cplx2 → 19 EF-G.GDP + 19 EF-Tu.GDP + 19 RF2_mono_inact + 19 RF3_mono.GDP_inact + 19 Rrf_mono_inact + 19 b3295 [aa] + b3295_mRNA_2 + 19 GDP C10H12N5O11P2 + 19 glu1_tRNA + 57 H+ + 57 Phosphate + 19 rib_70 | several | - | - | -
tl_term_b3295_1_rib1 | RF1_mono + RF3_mono.GDP + Rrf_mono + rib_70_elo2_b3295_1_cplx ⇌ tl_term_b3295_1_rib_cplx | several | - | - | -
tl_term_b3295_1_rib2 | GTP C10H12N5O14P3 + 2 H2O + tl_term_b3295_1_rib_cplx → EF-G.GDP + EF-Tu.GDP + RF1_mono_inact + RF3_mono.GDP_inact + Rrf_mono_inact + b3295 [aa] + b3295_mRNA_2 + GDP C10H12N5O11P2 + glu1_tRNA + 3 H+ + 3 Phosphate + rib_70 | several | - | - | -
tl_term_b3295_1_rib_RF2_1 | RF2_mono + RF3_mono.GDP + Rrf_mono + rib_70_elo2_b3295_1_cplx ⇌ tl_term_b3295_1_rib_cplx2 | several | - | - | -
tl_term_b3295_1_rib_RF2_2 | GTP C10H12N5O14P3 + 2 H2O + tl_term_b3295_1_rib_cplx2 → EF-G.GDP + EF-Tu.GDP + RF2_mono_inact + RF3_mono.GDP_inact + Rrf_mono_inact + b3295 [aa] + b3295_mRNA_2 + GDP C10H12N5O11P2 + glu1_tRNA + 3 H+ + 3 Phosphate + rib_70 | several | - | - | -
tl_term_b3295_9_rib1 | 9 RF1_mono + 9 RF3_mono.GDP + 9 Rrf_mono + rib_70_elo2_b3295_9_cplx ⇌ tl_term_b3295_9_rib_cplx | several | - | - | -
tl_term_b3295_9_rib2 | 9 GTP C10H12N5O14P3 + 18 H2O + tl_term_b3295_9_rib_cplx → 9 EF-G.GDP + 9 EF-Tu.GDP + 9 RF1_mono_inact + 9 RF3_mono.GDP_inact + 9 Rrf_mono_inact + 9 b3295 [aa] + b3295_mRNA_2 + 9 GDP C10H12N5O11P2 + 9 glu1_tRNA + 27 H+ + 27 Phosphate + 9 rib_70 | several | - | - | -
tl_term_b3295_9_rib_RF2_1 | 9 RF2_mono + 9 RF3_mono.GDP + 9 Rrf_mono + rib_70_elo2_b3295_9_cplx ⇌ tl_term_b3295_9_rib_cplx2 | several | - | - | -
tl_term_b3295_9_rib_RF2_2 | 9 GTP C10H12N5O14P3 + 18 H2O + tl_term_b3295_9_rib_cplx2 → 9 EF-G.GDP + 9 EF-Tu.GDP + 9 RF2_mono_inact + 9 RF3_mono.GDP_inact + 9 Rrf_mono_inact + 9 b3295 [aa] + b3295_mRNA_2 + 9 GDP C10H12N5O11P2 + 9 glu1_tRNA + 27 H+ + 27 Phosphate + 9 rib_70 | several | - | - | -
tl_term_b3296_12_rib1 | 12 RF1_mono + 12 RF3_mono.GDP + 12 Rrf_mono + rib_70_elo2_b3296_12_cplx ⇌ tl_term_b3296_12_rib_cplx | several | - | - | -
tl_term_b3296_12_rib2 | 12 GTP C10H12N5O14P3 + 24 H2O + tl_term_b3296_12_rib_cplx → 12 EF-G.GDP + 12 EF-Tu.GDP + 12 RF1_mono_inact + 12 RF3_mono.GDP_inact + 12 Rrf_mono_inact + 12 b3296 [aa] + b3296_mRNA_2 + 12 GDP C10H12N5O11P2 + 36 H+ + 12 lys1_tRNA + 36 Phosphate + 12 rib_70 | several | - | - | -
tl_term_b3296_12_rib_RF2_1 | 12 RF2_mono + 12 RF3_mono.GDP + 12 Rrf_mono + rib_70_elo2_b3296_12_cplx ⇌ tl_term_b3296_12_rib_cplx2 | several | - | - | -
tl_term_b3296_12_rib_RF2_2 | 12 GTP C10H12N5O14P3 + 24 H2O + tl_term_b3296_12_rib_cplx2 → 12 EF-G.GDP + 12 EF-Tu.GDP + 12 RF2_mono_inact + 12 RF3_mono.GDP_inact + 12 Rrf_mono_inact + 12 b3296 [aa] + b3296_mRNA_2 + 12 GDP C10H12N5O11P2 + 36 H+ + 12 lys1_tRNA + 36 Phosphate + 12 rib_70 | several | - | - | -
tl_term_b3296_1_rib1 | RF1_mono + RF3_mono.GDP + Rrf_mono + rib_70_elo2_b3296_1_cplx ⇌ tl_term_b3296_1_rib_cplx | several | - | - | -
tl_term_b3296_1_rib2 | GTP C10H12N5O14P3 + 2 H2O + tl_term_b3296_1_rib_cplx → EF-G.GDP + EF-Tu.GDP + RF1_mono_inact + RF3_mono.GDP_inact + Rrf_mono_inact + b3296 [aa] + b3296_mRNA_2 + GDP C10H12N5O11P2 + 3 H+ + lys1_tRNA + 3 Phosphate + rib_70 | several | - | - | -
tl_term_b3296_1_rib_RF2_1 | RF2_mono + RF3_mono.GDP + Rrf_mono + rib_70_elo2_b3296_1_cplx ⇌ tl_term_b3296_1_rib_cplx2 | several | - | - | -
tl_term_b3296_1_rib_RF2_2 | GTP C10H12N5O14P3 + 2 H2O + tl_term_b3296_1_rib_cplx2 → EF-G.GDP + EF-Tu.GDP + RF2_mono_inact + RF3_mono.GDP_inact + Rrf_mono_inact + b3296 [aa] + b3296_mRNA_2 + GDP C10H12N5O11P2 + 3 H+ + lys1_tRNA + 3 Phosphate + rib_70 | several | - | - | -
tl_term_b3296_6_rib1 | 6 RF1_mono + 6 RF3_mono.GDP + 6 Rrf_mono + rib_70_elo2_b3296_6_cplx ⇌ tl_term_b3296_6_rib_cplx | several | - | - | -
tl_term_b3296_6_rib2 | 6 GTP C10H12N5O14P3 + 12 H2O + tl_term_b3296_6_rib_cplx → 6 EF-G.GDP + 6 EF-Tu.GDP + 6 RF1_mono_inact + 6 RF3_mono.GDP_inact + 6 Rrf_mono_inact + 6 b3296 [aa] + b3296_mRNA_2 + 6 GDP C10H12N5O11P2 + 18 H+ + 6 lys1_tRNA + 18 Phosphate + 6 rib_70 | several | - | - | -
tl_term_b3296_6_rib_RF2_1 | 6 RF2_mono + 6 RF3_mono.GDP + 6 Rrf_mono + rib_70_elo2_b3296_6_cplx ⇌ tl_term_b3296_6_rib_cplx2 | several | - | - | -
tl_term_b3296_6_rib_RF2_2 | 6 GTP C10H12N5O14P3 + 12 H2O + tl_term_b3296_6_rib_cplx2 → 6 EF-G.GDP + 6 EF-Tu.GDP + 6 RF2_mono_inact + 6 RF3_mono.GDP_inact + 6 Rrf_mono_inact + 6 b3296 [aa] + b3296_mRNA_2 + 6 GDP C10H12N5O11P2 + 18 H+ + 6 lys1_tRNA + 18 Phosphate + 6 rib_70 | several | - | - | -
tl_term_b3297_1_rib1 | RF1_mono + RF3_mono.GDP + Rrf_mono + rib_70_elo2_b3297_1_cplx ⇌ tl_term_b3297_1_rib_cplx | several | - | - | -
tl_term_b3297_1_rib2 | GTP C10H12N5O14P3 + 2 H2O + tl_term_b3297_1_rib_cplx → EF-G.GDP + EF-Tu.GDP + RF1_mono_inact + RF3_mono.GDP_inact + Rrf_mono_inact + b3297 [aa] + b3297_mRNA_2 + GDP C10H12N5O11P2 + 3 H+ + 3 Phosphate + rib_70 + val1_tRNA | several | - | - | -
tl_term_b3297_1_rib_RF2_1 | RF2_mono + RF3_mono.GDP + Rrf_mono + rib_70_elo2_b3297_1_cplx ⇌ tl_term_b3297_1_rib_cplx2 | several | - | - | -
tl_term_b3297_1_rib_RF2_2 | GTP C10H12N5O14P3 + 2 H2O + tl_term_b3297_1_rib_cplx2 → EF-G.GDP + EF-Tu.GDP + RF2_mono_inact + RF3_mono.GDP_inact + Rrf_mono_inact + b3297 [aa] + b3297_mRNA_2 + GDP C10H12N5O11P2 + 3 H+ + 3 Phosphate + rib_70 + val1_tRNA | several | - | - | -
tl_term_b3297_3_rib1 | 3 RF1_mono + 3 RF3_mono.GDP + 3 Rrf_mono + rib_70_elo2_b3297_3_cplx ⇌ tl_term_b3297_3_rib_cplx | several | - | - | -
tl_term_b3297_3_rib2 | 3 GTP C10H12N5O14P3 + 6 H2O + tl_term_b3297_3_rib_cplx → 3 EF-G.GDP + 3 EF-Tu.GDP + 3 RF1_mono_inact + 3 RF3_mono.GDP_inact + 3 Rrf_mono_inact + 3 b3297 [aa] + b3297_mRNA_2 + 3 GDP C10H12N5O11P2 + 9 H+ + 9 Phosphate + 3 rib_70 + 3 val1_tRNA | several | - | - | -
tl_term_b3297_3_rib_RF2_1 | 3 RF2_mono + 3 RF3_mono.GDP + 3 Rrf_mono + rib_70_elo2_b3297_3_cplx ⇌ tl_term_b3297_3_rib_cplx2 | several | - | - | -
tl_term_b3297_3_rib_RF2_2 | 3 GTP C10H12N5O14P3 + 6 H2O + tl_term_b3297_3_rib_cplx2 → 3 EF-G.GDP + 3 EF-Tu.GDP + 3 RF2_mono_inact + 3 RF3_mono.GDP_inact + 3 Rrf_mono_inact + 3 b3297 [aa] + b3297_mRNA_2 + 3 GDP C10H12N5O11P2 + 9 H+ + 9 Phosphate + 3 rib_70 + 3 val1_tRNA | several | - | - | -
tl_term_b3297_7_rib1 | 7 RF1_mono + 7 RF3_mono.GDP + 7 Rrf_mono + rib_70_elo2_b3297_7_cplx ⇌ tl_term_b3297_7_rib_cplx | several | - | - | -
tl_term_b3297_7_rib2 | 7 GTP C10H12N5O14P3 + 14 H2O + tl_term_b3297_7_rib_cplx → 7 EF-G.GDP + 7 EF-Tu.GDP + 7 RF1_mono_inact + 7 RF3_mono.GDP_inact + 7 Rrf_mono_inact + 7 b3297 [aa] + b3297_mRNA_2 + 7 GDP C10H12N5O11P2 + 21 H+ + 21 Phosphate + 7 rib_70 + 7 val1_tRNA | several | - | - | -
tl_term_b3297_7_rib_RF2_1 | 7 RF2_mono + 7 RF3_mono.GDP + 7 Rrf_mono + rib_70_elo2_b3297_7_cplx ⇌ tl_term_b3297_7_rib_cplx2 | several | - | - | -
tl_term_b3297_7_rib_RF2_2 | 7 GTP C10H12N5O14P3 + 14 H2O + tl_term_b3297_7_rib_cplx2 → 7 EF-G.GDP + 7 EF-Tu.GDP + 7 RF2_mono_inact + 7 RF3_mono.GDP_inact + 7 Rrf_mono_inact + 7 b3297 [aa] + b3297_mRNA_2 + 7 GDP C10H12N5O11P2 + 21 H+ + 21 Phosphate + 7 rib_70 + 7 val1_tRNA | several | - | - | -
tl_term_b3298_1_rib1 | RF1_mono + RF3_mono.GDP + Rrf_mono + rib_70_elo2_b3298_1_cplx ⇌ tl_term_b3298_1_rib_cplx | several | - | - | -
tl_term_b3298_1_rib2 | GTP C10H12N5O14P3 + 2 H2O + tl_term_b3298_1_rib_cplx → EF-G.GDP + EF-Tu.GDP + RF1_mono_inact + RF3_mono.GDP_inact + Rrf_mono_inact + b3298 [aa] + b3298_mRNA_2 + GDP C10H12N5O11P2 + 3 H+ + lys1_tRNA + 3 Phosphate + rib_70 | several | - | - | -
tl_term_b3298_1_rib_RF2_1 | RF2_mono + RF3_mono.GDP + Rrf_mono + rib_70_elo2_b3298_1_cplx ⇌ tl_term_b3298_1_rib_cplx2 | several | - | - | -
tl_term_b3298_1_rib_RF2_2 | GTP C10H12N5O14P3 + 2 H2O + tl_term_b3298_1_rib_cplx2 → EF-G.GDP + EF-Tu.GDP + RF2_mono_inact + RF3_mono.GDP_inact + Rrf_mono_inact + b3298 [aa] + b3298_mRNA_2 + GDP C10H12N5O11P2 + 3 H+ + lys1_tRNA + 3 Phosphate + rib_70 | several | - | - | -
tl_term_b3298_3_rib1 | 3 RF1_mono + 3 RF3_mono.GDP + 3 Rrf_mono + rib_70_elo2_b3298_3_cplx ⇌ tl_term_b3298_3_rib_cplx | several | - | - | -
tl_term_b3298_3_rib2 | 3 GTP C10H12N5O14P3 + 6 H2O + tl_term_b3298_3_rib_cplx → 3 EF-G.GDP + 3 EF-Tu.GDP + 3 RF1_mono_inact + 3 RF3_mono.GDP_inact + 3 Rrf_mono_inact + 3 b3298 [aa] + b3298_mRNA_2 + 3 GDP C10H12N5O11P2 + 9 H+ + 3 lys1_tRNA + 9 Phosphate + 3 rib_70 | several | - | - | -
tl_term_b3298_3_rib_RF2_1 | 3 RF2_mono + 3 RF3_mono.GDP + 3 Rrf_mono + rib_70_elo2_b3298_3_cplx ⇌ tl_term_b3298_3_rib_cplx2 | several | - | - | -
tl_term_b3298_3_rib_RF2_2 | 3 GTP C10H12N5O14P3 + 6 H2O + tl_term_b3298_3_rib_cplx2 → 3 EF-G.GDP + 3 EF-Tu.GDP + 3 RF2_mono_inact + 3 RF3_mono.GDP_inact + 3 Rrf_mono_inact + 3 b3298 [aa] + b3298_mRNA_2 + 3 GDP C10H12N5O11P2 + 9 H+ + 3 lys1_tRNA + 9 Phosphate + 3 rib_70 | several | - | - | -
tl_term_b3298_6_rib1 | 6 RF1_mono + 6 RF3_mono.GDP + 6 Rrf_mono + rib_70_elo2_b3298_6_cplx ⇌ tl_term_b3298_6_rib_cplx | several | - | - | -
tl_term_b3298_6_rib2 | 6 GTP C10H12N5O14P3 + 12 H2O + tl_term_b3298_6_rib_cplx → 6 EF-G.GDP + 6 EF-Tu.GDP + 6 RF1_mono_inact + 6 RF3_mono.GDP_inact + 6 Rrf_mono_inact + 6 b3298 [aa] + b3298_mRNA_2 + 6 GDP C10H12N5O11P2 + 18 H+ + 6 lys1_tRNA + 18 Phosphate + 6 rib_70 | several | - | - | -
tl_term_b3298_6_rib_RF2_1 | 6 RF2_mono + 6 RF3_mono.GDP + 6 Rrf_mono + rib_70_elo2_b3298_6_cplx ⇌ tl_term_b3298_6_rib_cplx2 | several | - | - | -
tl_term_b3298_6_rib_RF2_2 | 6 GTP C10H12N5O14P3 + 12 H2O + tl_term_b3298_6_rib_cplx2 → 6 EF-G.GDP + 6 EF-Tu.GDP + 6 RF2_mono_inact + 6 RF3_mono.GDP_inact + 6 Rrf_mono_inact + 6 b3298 [aa] + b3298_mRNA_2 + 6 GDP C10H12N5O11P2 + 18 H+ + 6 lys1_tRNA + 18 Phosphate + 6 rib_70 | several | - | - | -
tl_term_b3299_1_rib1 | RF1_mono + RF3_mono.GDP + Rrf_mono + rib_70_elo2_b3299_1_cplx ⇌ tl_term_b3299_1_rib_cplx | several | - | - | -
tl_term_b3299_1_rib2 | GTP C10H12N5O14P3 + 2 H2O + tl_term_b3299_1_rib_cplx → EF-G.GDP + EF-Tu.GDP + RF1_mono_inact + RF3_mono.GDP_inact + Rrf_mono_inact + b3299 [aa] + b3299_mRNA_2 + GDP C10H12N5O11P2 + gly1_tRNA + 3 H+ + 3 Phosphate + rib_70 | several | - | - | -
tl_term_b3299_2_rib1 | 2 RF1_mono + 2 RF3_mono.GDP + 2 Rrf_mono + rib_70_elo2_b3299_2_cplx ⇌ tl_term_b3299_2_rib_cplx | several | - | - | -
tl_term_b3299_2_rib2 | 2 GTP C10H12N5O14P3 + 4 H2O + tl_term_b3299_2_rib_cplx → 2 EF-G.GDP + 2 EF-Tu.GDP + 2 RF1_mono_inact + 2 RF3_mono.GDP_inact + 2 Rrf_mono_inact + 2 b3299 [aa] + b3299_mRNA_2 + 2 GDP C10H12N5O11P2 + 2 gly1_tRNA + 6 H+ + 6 Phosphate + 2 rib_70 | several | - | - | -
tl_term_b3300_13_rib1 | 13 RF1_mono + 13 RF3_mono.GDP + 13 Rrf_mono + rib_70_elo2_b3300_13_cplx ⇌ tl_term_b3300_13_rib_cplx | several | - | - | -
tl_term_b3300_13_rib2 | 13 GTP C10H12N5O14P3 + 26 H2O + tl_term_b3300_13_rib_cplx → 13 EF-G.GDP + 13 EF-Tu.GDP + 13 RF1_mono_inact + 13 RF3_mono.GDP_inact + 13 Rrf_mono_inact + 13 arg1_tRNA + 13 b3300 [aa] + b3300_mRNA_2 + 13 GDP C10H12N5O11P2 + 39 H+ + 39 Phosphate + 13 rib_70 | several | - | - | -
tl_term_b3300_13_rib_RF2_1 | 13 RF2_mono + 13 RF3_mono.GDP + 13 Rrf_mono + rib_70_elo2_b3300_13_cplx ⇌ tl_term_b3300_13_rib_cplx2 | several | - | - | -
tl_term_b3300_13_rib_RF2_2 | 13 GTP C10H12N5O14P3 + 26 H2O + tl_term_b3300_13_rib_cplx2 → 13 EF-G.GDP + 13 EF-Tu.GDP + 13 RF2_mono_inact + 13 RF3_mono.GDP_inact + 13 Rrf_mono_inact + 13 arg1_tRNA + 13 b3300 [aa] + b3300_mRNA_2 + 13 GDP C10H12N5O11P2 + 39 H+ + 39 Phosphate + 13 rib_70 | several | - | - | -
tl_term_b3300_1_rib1 | RF1_mono + RF3_mono.GDP + Rrf_mono + rib_70_elo2_b3300_1_cplx ⇌ tl_term_b3300_1_rib_cplx | several | - | - | -
tl_term_b3300_1_rib2 | GTP C10H12N5O14P3 + 2 H2O + tl_term_b3300_1_rib_cplx → EF-G.GDP + EF-Tu.GDP + RF1_mono_inact + RF3_mono.GDP_inact + Rrf_mono_inact + arg1_tRNA + b3300 [aa] + b3300_mRNA_2 + GDP C10H12N5O11P2 + 3 H+ + 3 Phosphate + rib_70 | several | - | - | -
tl_term_b3300_1_rib_RF2_1 | RF2_mono + RF3_mono.GDP + Rrf_mono + rib_70_elo2_b3300_1_cplx ⇌ tl_term_b3300_1_rib_cplx2 | several | - | - | -
tl_term_b3300_1_rib_RF2_2 | GTP C10H12N5O14P3 + 2 H2O + tl_term_b3300_1_rib_cplx2 → EF-G.GDP + EF-Tu.GDP + RF2_mono_inact + RF3_mono.GDP_inact + Rrf_mono_inact + arg1_tRNA + b3300 [aa] + b3300_mRNA_2 + GDP C10H12N5O11P2 + 3 H+ + 3 Phosphate + rib_70 | several | - | - | -
tl_term_b3300_26_rib1 | 26 RF1_mono + 26 RF3_mono.GDP + 26 Rrf_mono + rib_70_elo2_b3300_26_cplx ⇌ tl_term_b3300_26_rib_cplx | several | - | - | -
tl_term_b3300_26_rib2 | 26 GTP C10H12N5O14P3 + 52 H2O + tl_term_b3300_26_rib_cplx → 26 EF-G.GDP + 26 EF-Tu.GDP + 26 RF1_mono_inact + 26 RF3_mono.GDP_inact + 26 Rrf_mono_inact + 26 arg1_tRNA + 26 b3300 [aa] + b3300_mRNA_2 + 26 GDP C10H12N5O11P2 + 78 H+ + 78 Phosphate + 26 rib_70 | several | - | - | -
tl_term_b3300_26_rib_RF2_1 | 26 RF2_mono + 26 RF3_mono.GDP + 26 Rrf_mono + rib_70_elo2_b3300_26_cplx ⇌ tl_term_b3300_26_rib_cplx2 | several | - | - | -
tl_term_b3300_26_rib_RF2_2 | 26 GTP C10H12N5O14P3 + 52 H2O + tl_term_b3300_26_rib_cplx2 → 26 EF-G.GDP + 26 EF-Tu.GDP + 26 RF2_mono_inact + 26 RF3_mono.GDP_inact + 26 Rrf_mono_inact + 26 arg1_tRNA + 26 b3300 [aa] + b3300_mRNA_2 + 26 GDP C10H12N5O11P2 + 78 H+ + 78 Phosphate + 26 rib_70 | several | - | - | -
tl_term_b3301_1_rib1 | RF1_mono + RF3_mono.GDP + Rrf_mono + rib_70_elo2_b3301_1_cplx ⇌ tl_term_b3301_1_rib_cplx | several | - | - | -
tl_term_b3301_1_rib2 | GTP C10H12N5O14P3 + 2 H2O + tl_term_b3301_1_rib_cplx → EF-G.GDP + EF-Tu.GDP + RF1_mono_inact + RF3_mono.GDP_inact + Rrf_mono_inact + b3301 [aa] + b3301_mRNA_2 + GDP C10H12N5O11P2 + glu1_tRNA + 3 H+ + 3 Phosphate + rib_70 | several | - | - | -
tl_term_b3301_1_rib_RF2_1 | RF2_mono + RF3_mono.GDP + Rrf_mono + rib_70_elo2_b3301_1_cplx ⇌ tl_term_b3301_1_rib_cplx2 | several | - | - | -
tl_term_b3301_1_rib_RF2_2 | GTP C10H12N5O14P3 + 2 H2O + tl_term_b3301_1_rib_cplx2 → EF-G.GDP + EF-Tu.GDP + RF2_mono_inact + RF3_mono.GDP_inact + Rrf_mono_inact + b3301 [aa] + b3301_mRNA_2 + GDP C10H12N5O11P2 + glu1_tRNA + 3 H+ + 3 Phosphate + rib_70 | several | - | - | -
tl_term_b3301_4_rib1 | 4 RF1_mono + 4 RF3_mono.GDP + 4 Rrf_mono + rib_70_elo2_b3301_4_cplx ⇌ tl_term_b3301_4_rib_cplx | several | - | - | -
tl_term_b3301_4_rib2 | 4 GTP C10H12N5O14P3 + 8 H2O + tl_term_b3301_4_rib_cplx → 4 EF-G.GDP + 4 EF-Tu.GDP + 4 RF1_mono_inact + 4 RF3_mono.GDP_inact + 4 Rrf_mono_inact + 4 b3301 [aa] + b3301_mRNA_2 + 4 GDP C10H12N5O11P2 + 4 glu1_tRNA + 12 H+ + 12 Phosphate + 4 rib_70 | several | - | - | -
tl_term_b3301_4_rib_RF2_1 | 4 RF2_mono + 4 RF3_mono.GDP + 4 Rrf_mono + rib_70_elo2_b3301_4_cplx ⇌ tl_term_b3301_4_rib_cplx2 | several | - | - | -
tl_term_b3301_4_rib_RF2_2 | 4 GTP C10H12N5O14P3 + 8 H2O + tl_term_b3301_4_rib_cplx2 → 4 EF-G.GDP + 4 EF-Tu.GDP + 4 RF2_mono_inact + 4 RF3_mono.GDP_inact + 4 Rrf_mono_inact + 4 b3301 [aa] + b3301_mRNA_2 + 4 GDP C10H12N5O11P2 + 4 glu1_tRNA + 12 H+ + 12 Phosphate + 4 rib_70 | several | - | - | -
tl_term_b3301_8_rib1 | 8 RF1_mono + 8 RF3_mono.GDP + 8 Rrf_mono + rib_70_elo2_b3301_8_cplx ⇌ tl_term_b3301_8_rib_cplx | several | - | - | -
tl_term_b3301_8_rib2 | 8 GTP C10H12N5O14P3 + 16 H2O + tl_term_b3301_8_rib_cplx → 8 EF-G.GDP + 8 EF-Tu.GDP + 8 RF1_mono_inact + 8 RF3_mono.GDP_inact + 8 Rrf_mono_inact + 8 b3301 [aa] + b3301_mRNA_2 + 8 GDP C10H12N5O11P2 + 8 glu1_tRNA + 24 H+ + 24 Phosphate + 8 rib_70 | several | - | - | -
tl_term_b3301_8_rib_RF2_1 | 8 RF2_mono + 8 RF3_mono.GDP + 8 Rrf_mono + rib_70_elo2_b3301_8_cplx ⇌ tl_term_b3301_8_rib_cplx2 | several | - | - | -
tl_term_b3301_8_rib_RF2_2 | 8 GTP C10H12N5O14P3 + 16 H2O + tl_term_b3301_8_rib_cplx2 → 8 EF-G.GDP + 8 EF-Tu.GDP + 8 RF2_mono_inact + 8 RF3_mono.GDP_inact + 8 Rrf_mono_inact + 8 b3301 [aa] + b3301_mRNA_2 + 8 GDP C10H12N5O11P2 + 8 glu1_tRNA + 24 H+ + 24 Phosphate + 8 rib_70 | several | - | - | -
tl_term_b3302_1_rib1 | RF1_mono + RF3_mono.GDP + Rrf_mono + rib_70_elo2_b3302_1_cplx ⇌ tl_term_b3302_1_rib_cplx | several | - | - | -
tl_term_b3302_1_rib2 | GTP C10H12N5O14P3 + 2 H2O + tl_term_b3302_1_rib_cplx → EF-G.GDP + EF-Tu.GDP + RF1_mono_inact + RF3_mono.GDP_inact + Rrf_mono_inact + b3302 [aa] + b3302_mRNA_2 + GDP C10H12N5O11P2 + glu1_tRNA + 3 H+ + 3 Phosphate + rib_70 | several | - | - | -
tl_term_b3302_1_rib_RF2_1 | RF2_mono + RF3_mono.GDP + Rrf_mono + rib_70_elo2_b3302_1_cplx ⇌ tl_term_b3302_1_rib_cplx2 | several | - | - | -
tl_term_b3302_1_rib_RF2_2 | GTP C10H12N5O14P3 + 2 H2O + tl_term_b3302_1_rib_cplx2 → EF-G.GDP + EF-Tu.GDP + RF2_mono_inact + RF3_mono.GDP_inact + Rrf_mono_inact + b3302 [aa] + b3302_mRNA_2 + GDP C10H12N5O11P2 + glu1_tRNA + 3 H+ + 3 Phosphate + rib_70 | several | - | - | -
tl_term_b3302_3_rib1 | 3 RF1_mono + 3 RF3_mono.GDP + 3 Rrf_mono + rib_70_elo2_b3302_3_cplx ⇌ tl_term_b3302_3_rib_cplx | several | - | - | -
tl_term_b3302_3_rib2 | 3 GTP C10H12N5O14P3 + 6 H2O + tl_term_b3302_3_rib_cplx → 3 EF-G.GDP + 3 EF-Tu.GDP + 3 RF1_mono_inact + 3 RF3_mono.GDP_inact + 3 Rrf_mono_inact + 3 b3302 [aa] + b3302_mRNA_2 + 3 GDP C10H12N5O11P2 + 3 glu1_tRNA + 9 H+ + 9 Phosphate + 3 rib_70 | several | - | - | -
tl_term_b3302_3_rib_RF2_1 | 3 RF2_mono + 3 RF3_mono.GDP + 3 Rrf_mono + rib_70_elo2_b3302_3_cplx ⇌ tl_term_b3302_3_rib_cplx2 | several | - | - | -
tl_term_b3302_3_rib_RF2_2 | 3 GTP C10H12N5O14P3 + 6 H2O + tl_term_b3302_3_rib_cplx2 → 3 EF-G.GDP + 3 EF-Tu.GDP + 3 RF2_mono_inact + 3 RF3_mono.GDP_inact + 3 Rrf_mono_inact + 3 b3302 [aa] + b3302_mRNA_2 + 3 GDP C10H12N5O11P2 + 3 glu1_tRNA + 9 H+ + 9 Phosphate + 3 rib_70 | several | - | - | -
tl_term_b3303_1_rib1 | RF1_mono + RF3_mono.GDP + Rrf_mono + rib_70_elo2_b3303_1_cplx ⇌ tl_term_b3303_1_rib_cplx | several | - | - | -
tl_term_b3303_1_rib2 | GTP C10H12N5O14P3 + 2 H2O + tl_term_b3303_1_rib_cplx → EF-G.GDP + EF-Tu.GDP + RF1_mono_inact + RF3_mono.GDP_inact + Rrf_mono_inact + b3303 [aa] + b3303_mRNA_2 + GDP C10H12N5O11P2 + 3 H+ + lys1_tRNA + 3 Phosphate + rib_70 | several | - | - | -
tl_term_b3303_1_rib_RF2_1 | RF2_mono + RF3_mono.GDP + Rrf_mono + rib_70_elo2_b3303_1_cplx ⇌ tl_term_b3303_1_rib_cplx2 | several | - | - | -
tl_term_b3303_1_rib_RF2_2 | GTP C10H12N5O14P3 + 2 H2O + tl_term_b3303_1_rib_cplx2 → EF-G.GDP + EF-Tu.GDP + RF2_mono_inact + RF3_mono.GDP_inact + Rrf_mono_inact + b3303 [aa] + b3303_mRNA_2 + GDP C10H12N5O11P2 + 3 H+ + lys1_tRNA + 3 Phosphate + rib_70 | several | - | - | -
tl_term_b3303_4_rib1 | 4 RF1_mono + 4 RF3_mono.GDP + 4 Rrf_mono + rib_70_elo2_b3303_4_cplx ⇌ tl_term_b3303_4_rib_cplx | several | - | - | -
tl_term_b3303_4_rib2 | 4 GTP C10H12N5O14P3 + 8 H2O + tl_term_b3303_4_rib_cplx → 4 EF-G.GDP + 4 EF-Tu.GDP + 4 RF1_mono_inact + 4 RF3_mono.GDP_inact + 4 Rrf_mono_inact + 4 b3303 [aa] + b3303_mRNA_2 + 4 GDP C10H12N5O11P2 + 12 H+ + 4 lys1_tRNA + 12 Phosphate + 4 rib_70 | several | - | - | -
tl_term_b3303_4_rib_RF2_1 | 4 RF2_mono + 4 RF3_mono.GDP + 4 Rrf_mono + rib_70_elo2_b3303_4_cplx ⇌ tl_term_b3303_4_rib_cplx2 | several | - | - | -
tl_term_b3303_4_rib_RF2_2 | 4 GTP C10H12N5O14P3 + 8 H2O + tl_term_b3303_4_rib_cplx2 → 4 EF-G.GDP + 4 EF-Tu.GDP + 4 RF2_mono_inact + 4 RF3_mono.GDP_inact + 4 Rrf_mono_inact + 4 b3303 [aa] + b3303_mRNA_2 + 4 GDP C10H12N5O11P2 + 12 H+ + 4 lys1_tRNA + 12 Phosphate + 4 rib_70 | several | - | - | -
tl_term_b3303_9_rib1 | 9 RF1_mono + 9 RF3_mono.GDP + 9 Rrf_mono + rib_70_elo2_b3303_9_cplx ⇌ tl_term_b3303_9_rib_cplx | several | - | - | -
tl_term_b3303_9_rib2 | 9 GTP C10H12N5O14P3 + 18 H2O + tl_term_b3303_9_rib_cplx → 9 EF-G.GDP + 9 EF-Tu.GDP + 9 RF1_mono_inact + 9 RF3_mono.GDP_inact + 9 Rrf_mono_inact + 9 b3303 [aa] + b3303_mRNA_2 + 9 GDP C10H12N5O11P2 + 27 H+ + 9 lys1_tRNA + 27 Phosphate + 9 rib_70 | several | - | - | -
tl_term_b3303_9_rib_RF2_1 | 9 RF2_mono + 9 RF3_mono.GDP + 9 Rrf_mono + rib_70_elo2_b3303_9_cplx ⇌ tl_term_b3303_9_rib_cplx2 | several | - | - | -
tl_term_b3303_9_rib_RF2_2 | 9 GTP C10H12N5O14P3 + 18 H2O + tl_term_b3303_9_rib_cplx2 → 9 EF-G.GDP + 9 EF-Tu.GDP + 9 RF2_mono_inact + 9 RF3_mono.GDP_inact + 9 Rrf_mono_inact + 9 b3303 [aa] + b3303_mRNA_2 + 9 GDP C10H12N5O11P2 + 27 H+ + 9 lys1_tRNA + 27 Phosphate + 9 rib_70 | several | - | - | -
tl_term_b3304_1_rib1 | RF1_mono + RF3_mono.GDP + Rrf_mono + rib_70_elo2_b3304_1_cplx ⇌ tl_term_b3304_1_rib_cplx | several | - | - | -
tl_term_b3304_1_rib2 | GTP C10H12N5O14P3 + 2 H2O + tl_term_b3304_1_rib_cplx → EF-G.GDP + EF-Tu.GDP + RF1_mono_inact + RF3_mono.GDP_inact + Rrf_mono_inact + b3304 [aa] + b3304_mRNA_2 + GDP C10H12N5O11P2 + 3 H+ + phe1_tRNA + 3 Phosphate + rib_70 | several | - | - | -
tl_term_b3304_1_rib_RF2_1 | RF2_mono + RF3_mono.GDP + Rrf_mono + rib_70_elo2_b3304_1_cplx ⇌ tl_term_b3304_1_rib_cplx2 | several | - | - | -
tl_term_b3304_1_rib_RF2_2 | GTP C10H12N5O14P3 + 2 H2O + tl_term_b3304_1_rib_cplx2 → EF-G.GDP + EF-Tu.GDP + RF2_mono_inact + RF3_mono.GDP_inact + Rrf_mono_inact + b3304 [aa] + b3304_mRNA_2 + GDP C10H12N5O11P2 + 3 H+ + phe1_tRNA + 3 Phosphate + rib_70 | several | - | - | -
tl_term_b3304_3_rib1 | 3 RF1_mono + 3 RF3_mono.GDP + 3 Rrf_mono + rib_70_elo2_b3304_3_cplx ⇌ tl_term_b3304_3_rib_cplx | several | - | - | -
tl_term_b3304_3_rib2 | 3 GTP C10H12N5O14P3 + 6 H2O + tl_term_b3304_3_rib_cplx → 3 EF-G.GDP + 3 EF-Tu.GDP + 3 RF1_mono_inact + 3 RF3_mono.GDP_inact + 3 Rrf_mono_inact + 3 b3304 [aa] + b3304_mRNA_2 + 3 GDP C10H12N5O11P2 + 9 H+ + 3 phe1_tRNA + 9 Phosphate + 3 rib_70 | several | - | - | -
tl_term_b3304_3_rib_RF2_1 | 3 RF2_mono + 3 RF3_mono.GDP + 3 Rrf_mono + rib_70_elo2_b3304_3_cplx ⇌ tl_term_b3304_3_rib_cplx2 | several | - | - | -
tl_term_b3304_3_rib_RF2_2 | 3 GTP C10H12N5O14P3 + 6 H2O + tl_term_b3304_3_rib_cplx2 → 3 EF-G.GDP + 3 EF-Tu.GDP + 3 RF2_mono_inact + 3 RF3_mono.GDP_inact + 3 Rrf_mono_inact + 3 b3304 [aa] + b3304_mRNA_2 + 3 GDP C10H12N5O11P2 + 9 H+ + 3 phe1_tRNA + 9 Phosphate + 3 rib_70 | several | - | - | -
tl_term_b3304_6_rib1 | 6 RF1_mono + 6 RF3_mono.GDP + 6 Rrf_mono + rib_70_elo2_b3304_6_cplx ⇌ tl_term_b3304_6_rib_cplx | several | - | - | -
tl_term_b3304_6_rib2 | 6 GTP C10H12N5O14P3 + 12 H2O + tl_term_b3304_6_rib_cplx → 6 EF-G.GDP + 6 EF-Tu.GDP + 6 RF1_mono_inact + 6 RF3_mono.GDP_inact + 6 Rrf_mono_inact + 6 b3304 [aa] + b3304_mRNA_2 + 6 GDP C10H12N5O11P2 + 18 H+ + 6 phe1_tRNA + 18 Phosphate + 6 rib_70 | several | - | - | -
tl_term_b3304_6_rib_RF2_1 | 6 RF2_mono + 6 RF3_mono.GDP + 6 Rrf_mono + rib_70_elo2_b3304_6_cplx ⇌ tl_term_b3304_6_rib_cplx2 | several | - | - | -
tl_term_b3304_6_rib_RF2_2 | 6 GTP C10H12N5O14P3 + 12 H2O + tl_term_b3304_6_rib_cplx2 → 6 EF-G.GDP + 6 EF-Tu.GDP + 6 RF2_mono_inact + 6 RF3_mono.GDP_inact + 6 Rrf_mono_inact + 6 b3304 [aa] + b3304_mRNA_2 + 6 GDP C10H12N5O11P2 + 18 H+ + 6 phe1_tRNA + 18 Phosphate + 6 rib_70 | several | - | - | -
tl_term_b3305_10_rib1 | 10 RF1_mono + 10 RF3_mono.GDP + 10 Rrf_mono + rib_70_elo2_b3305_10_cplx ⇌ tl_term_b3305_10_rib_cplx | several | - | - | -
tl_term_b3305_10_rib2 | 10 GTP C10H12N5O14P3 + 20 H2O + tl_term_b3305_10_rib_cplx → 10 EF-G.GDP + 10 EF-Tu.GDP + 10 RF1_mono_inact + 10 RF3_mono.GDP_inact + 10 Rrf_mono_inact + 10 b3305 [aa] + b3305_mRNA_2 + 10 GDP C10H12N5O11P2 + 30 H+ + 10 lys1_tRNA + 30 Phosphate + 10 rib_70 | several | - | - | -
tl_term_b3305_10_rib_RF2_1 | 10 RF2_mono + 10 RF3_mono.GDP + 10 Rrf_mono + rib_70_elo2_b3305_10_cplx ⇌ tl_term_b3305_10_rib_cplx2 | several | - | - | -
tl_term_b3305_10_rib_RF2_2 | 10 GTP C10H12N5O14P3 + 20 H2O + tl_term_b3305_10_rib_cplx2 → 10 EF-G.GDP + 10 EF-Tu.GDP + 10 RF2_mono_inact + 10 RF3_mono.GDP_inact + 10 Rrf_mono_inact + 10 b3305 [aa] + b3305_mRNA_2 + 10 GDP C10H12N5O11P2 + 30 H+ + 10 lys1_tRNA + 30 Phosphate + 10 rib_70 | several | - | - | -
tl_term_b3305_1_rib1 | RF1_mono + RF3_mono.GDP + Rrf_mono + rib_70_elo2_b3305_1_cplx ⇌ tl_term_b3305_1_rib_cplx | several | - | - | -
tl_term_b3305_1_rib2 | GTP C10H12N5O14P3 + 2 H2O + tl_term_b3305_1_rib_cplx → EF-G.GDP + EF-Tu.GDP + RF1_mono_inact + RF3_mono.GDP_inact + Rrf_mono_inact + b3305 [aa] + b3305_mRNA_2 + GDP C10H12N5O11P2 + 3 H+ + lys1_tRNA + 3 Phosphate + rib_70 | several | - | - | -
tl_term_b3305_1_rib_RF2_1 | RF2_mono + RF3_mono.GDP + Rrf_mono + rib_70_elo2_b3305_1_cplx ⇌ tl_term_b3305_1_rib_cplx2 | several | - | - | -
tl_term_b3305_1_rib_RF2_2 | GTP C10H12N5O14P3 + 2 H2O + tl_term_b3305_1_rib_cplx2 → EF-G.GDP + EF-Tu.GDP + RF2_mono_inact + RF3_mono.GDP_inact + Rrf_mono_inact + b3305 [aa] + b3305_mRNA_2 + GDP C10H12N5O11P2 + 3 H+ + lys1_tRNA + 3 Phosphate + rib_70 | several | - | - | -
tl_term_b3305_5_rib1 | 5 RF1_mono + 5 RF3_mono.GDP + 5 Rrf_mono + rib_70_elo2_b3305_5_cplx ⇌ tl_term_b3305_5_rib_cplx | several | - | - | -
tl_term_b3305_5_rib2 | 5 GTP C10H12N5O14P3 + 10 H2O + tl_term_b3305_5_rib_cplx → 5 EF-G.GDP + 5 EF-Tu.GDP + 5 RF1_mono_inact + 5 RF3_mono.GDP_inact + 5 Rrf_mono_inact + 5 b3305 [aa] + b3305_mRNA_2 + 5 GDP C10H12N5O11P2 + 15 H+ + 5 lys1_tRNA + 15 Phosphate + 5 rib_70 | several | - | - | -
tl_term_b3305_5_rib_RF2_1 | 5 RF2_mono + 5 RF3_mono.GDP + 5 Rrf_mono + rib_70_elo2_b3305_5_cplx ⇌ tl_term_b3305_5_rib_cplx2 | several | - | - | -
tl_term_b3305_5_rib_RF2_2 | 5 GTP C10H12N5O14P3 + 10 H2O + tl_term_b3305_5_rib_cplx2 → 5 EF-G.GDP + 5 EF-Tu.GDP + 5 RF2_mono_inact + 5 RF3_mono.GDP_inact + 5 Rrf_mono_inact + 5 b3305 [aa] + b3305_mRNA_2 + 5 GDP C10H12N5O11P2 + 15 H+ + 5 lys1_tRNA + 15 Phosphate + 5 rib_70 | several | - | - | -
tl_term_b3306_1_rib1 | RF1_mono + RF3_mono.GDP + Rrf_mono + rib_70_elo2_b3306_1_cplx ⇌ tl_term_b3306_1_rib_cplx | several | - | - | -
tl_term_b3306_1_rib2 | GTP C10H12N5O14P3 + 2 H2O + tl_term_b3306_1_rib_cplx → EF-G.GDP + EF-Tu.GDP + RF1_mono_inact + RF3_mono.GDP_inact + Rrf_mono_inact + ala2_tRNA + b3306 [aa] + b3306_mRNA_2 + GDP C10H12N5O11P2 + 3 H+ + 3 Phosphate + rib_70 | several | - | - | -
tl_term_b3306_1_rib_RF2_1 | RF2_mono + RF3_mono.GDP + Rrf_mono + rib_70_elo2_b3306_1_cplx ⇌ tl_term_b3306_1_rib_cplx2 | several | - | - | -
tl_term_b3306_1_rib_RF2_2 | GTP C10H12N5O14P3 + 2 H2O + tl_term_b3306_1_rib_cplx2 → EF-G.GDP + EF-Tu.GDP + RF2_mono_inact + RF3_mono.GDP_inact + Rrf_mono_inact + ala2_tRNA + b3306 [aa] + b3306_mRNA_2 + GDP C10H12N5O11P2 + 3 H+ + 3 Phosphate + rib_70 | several | - | - | -
tl_term_b3306_3_rib1 | 3 RF1_mono + 3 RF3_mono.GDP + 3 Rrf_mono + rib_70_elo2_b3306_3_cplx ⇌ tl_term_b3306_3_rib_cplx | several | - | - | -
tl_term_b3306_3_rib2 | 3 GTP C10H12N5O14P3 + 6 H2O + tl_term_b3306_3_rib_cplx → 3 EF-G.GDP + 3 EF-Tu.GDP + 3 RF1_mono_inact + 3 RF3_mono.GDP_inact + 3 Rrf_mono_inact + 3 ala2_tRNA + 3 b3306 [aa] + b3306_mRNA_2 + 3 GDP C10H12N5O11P2 + 9 H+ + 9 Phosphate + 3 rib_70 | several | - | - | -
tl_term_b3306_3_rib_RF2_1 | 3 RF2_mono + 3 RF3_mono.GDP + 3 Rrf_mono + rib_70_elo2_b3306_3_cplx ⇌ tl_term_b3306_3_rib_cplx2 | several | - | - | -
tl_term_b3306_3_rib_RF2_2 | 3 GTP C10H12N5O14P3 + 6 H2O + tl_term_b3306_3_rib_cplx2 → 3 EF-G.GDP + 3 EF-Tu.GDP + 3 RF2_mono_inact + 3 RF3_mono.GDP_inact + 3 Rrf_mono_inact + 3 ala2_tRNA + 3 b3306 [aa] + b3306_mRNA_2 + 3 GDP C10H12N5O11P2 + 9 H+ + 9 Phosphate + 3 rib_70 | several | - | - | -